Cysteine and methionine metabolism in an organism or community that the file does not name
Subsystem of bin44.mdl (vicru93/Community-scale-metabolic-modelling-in-AD), a genome-scale metabolic model of an organism or community that the file does not name. It holds 8 reactions and 6 genes.
The model file names no subsystems; reactions are grouped by the subsystem or pathway that their identifiers have in BiGG, VMH, KEGG or MetaCyc, so a group may be only a fragment of its pathway.

1. acetyl-CoA:L-serine O-acetyltransferase (rxn00423_c0), EC 2.3.1.30
   Acetyl-CoA + L-Serine -> CoA + O-Acetyl-L-serine  (cytosol)
   Genes: bin44.fa_assembly.RAST.CDS.457 and bin44.fa_assembly.RAST.CDS.457_mRNA

2. ATP:L-methionine S-adenosyltransferase (rxn00126_c0), EC 2.5.1.6
   H2O + ATP + L-Methionine -> Phosphate + PPi + S-Adenosyl-L-methionine + H+  (cytosol)
   Genes: bin44.fa_assembly.RAST.CDS.282 and bin44.fa_assembly.RAST.CDS.282_mRNA

3. S-adenosyl-L-methionine carboxy-lyase [(5-deoxy-5-adenosyl)(3-aminopropyl)methylsulfonium-forming] (rxn00127_c0), EC 4.1.1.50
   S-Adenosyl-L-methionine + H+ -> CO2 + S-Adenosylmethioninamine  (cytosol)

4. S-Adenosylmethioninamine:putrescine 3-aminopropyltransferase (rxn01406_c0), EC 2.5.1.16
   S-Adenosylmethioninamine + Putrescine -> H+ + 5-Methylthioadenosine + Spermidine  (cytosol)

5. Methylthioadenosine methylthioribohydrolase (rxn01021_c0), EC 3.2.2.16, 3.2.2.9
   5-Methylthioadenosine + H2O -> Adenine + 5-Methylthio-D-ribose  (cytosol)

6. L-Cysteine:2-oxoglutarate aminotransferase (rxn00647_c0), EC 2.6.1.3, 2.6.1.1
   2-Oxoglutarate + L-Cysteine <-> L-Glutamate + Mercaptopyruvate  (cytosol)
   Genes: bin44.fa_assembly.RAST.CDS.356_mRNA and bin44.fa_assembly.RAST.CDS.356

7. L-Cysteate:2-oxoglutarate aminotransferase (rxn01757_c0), EC 2.6.1.1
   2-Oxoglutarate + L-Cysteate <-> L-Glutamate + 3-Sulfopyruvate  (cytosol)
   Genes: bin44.fa_assembly.RAST.CDS.356_mRNA and bin44.fa_assembly.RAST.CDS.356

8. S-Adenosyl-L-homocysteine hydrolase (rxn00141_c0), EC 3.3.1.1
   H2O + S-Adenosyl-homocysteine -> Adenosine + Homocysteine  (cytosol)